Drug metabolism - other enzymes in Bacteroides nordii (metagenomic species pangenome msp_0054)
Subsystem of Gut microbiome atlas model msp_0054, a genome-scale metabolic model of Bacteroides nordii (metagenomic species pangenome msp_0054). It holds 13 reactions.
The model file names no subsystems; reactions are grouped by the subsystem or pathway that their identifiers have in BiGG, VMH, KEGG or MetaCyc, so a group may be only a fragment of its pathway.

- NH3 + Doxifluridine → H2O + H+ + 5'-Deoxy-5-fluorocytidine in the cytosol. 5'-deoxy-5-fluorocytidine aminohydrolase (EC 3.5.4.5), no gene assigned.
- H2O + 5-Fluorodihydrouracil → H+ + 2-Fluoro-3-ureidopropionic acid in the cytosol. 5,6-dihydro-5-fluorouracil amidohydrolase (EC 3.5.2.2), no gene assigned.
- H2O + 2 H+ + 2-Fluoro-3-ureidopropionic acid → CO2 + NH3 + alpha-Fluoro-beta-alanine in the cytosol. alpha-fluoro-beta-ureidopropionic acid amidohydrolase (EC 3.5.1.6), no gene assigned.
- Ribose 1-phosphate + 5-FU ⇌ Phosphate + H+ + 5-Fluorouridine in the cytosol. 5-fluorouridine:phosphate alpha-D-ribosyltransferase (EC 2.4.2.3), no gene assigned.
- ATP + 5-Fluorouridine ⇌ ADP + 5-Fluorouridine monophosphate in the cytosol. ATP:5-fluorouridine 5'-phosphotransferase (EC 2.7.1.48), no gene assigned.
- PRPP + 5-FU → PPi + 5-Fluorouridine monophosphate in the cytosol. 5-fluorouridine monophosphate:diphosphate (EC 2.4.2.10), no gene assigned.
- ATP + Floxuridine → ADP + 5-Fluorodeoxyuridine monophosphate in the cytosol. ATP:5-fluorodeoxyuridine 5'-phosphotransferase (EC 2.7.1.21), no gene assigned.
- PRPP + Mercaptopurine ⇌ PPi + 6-Thioinosine 5'-monophosphate in the cytosol. 6-thioinosine 5'-monophosphate:diphosphate (EC 2.4.2.8), no gene assigned.
- H2O + NAD + 6-Thioinosine 5'-monophosphate ⇌ NADH + H+ + 6-Thioxanthine 5'-monophosphate in the cytosol. 6-thioinosine 5'-monophosphate:NAD+ oxidoreductase (EC 1.1.1.205), no gene assigned.
- PRPP + 6-Methylmercaptopurine → PPi + 6-Methylthioinosine-5'-monophosphate in the cytosol. 6-methylthiopurine 5'-monophosphate ribonucleotide:diphosphate (EC 2.4.2.8), no gene assigned.
- PRPP + Thioguanine ⇌ PPi + 6-Thioguanosine monophosphate in the cytosol. 6-thioguanosine monophosphate:diphosphate (EC 2.4.2.8), no gene assigned.
- PPi + AMP + L-Glutamate + H+ + 6-Thioguanosine monophosphate → H2O + ATP + L-Glutamine + 6-Thioxanthine 5'-monophosphate in the cytosol. 6-thioxanthine 5'-monophosphate:L-glutamine amido-ligase (EC 6.3.5.2), no gene assigned.
- H2O + SN-38G → Glucuronate + SN-38 in the cytosol. SN38 glucuronide glucuronosohydrolase (EC 3.2.1.31), no gene assigned.